Bile acid synthesis in an organism or community that the file does not name
Subsystem of BC07LN_41 (blhansen/GEM_method_review), a genome-scale metabolic model of an organism or community that the file does not name. It holds 15 reactions and 13 genes.
The model file names no subsystems; reactions are grouped by the subsystem or pathway that their identifiers have in BiGG, VMH, KEGG or MetaCyc, so a group may be only a fragment of its pathway.

1. (24R,25R)-3alpha,7alpha,12alpha,24-tetrahydroxy-5beta-cholestanoyl- CoA hydro-lyase Bile acid biosynthesis EC:4.2.1.107
   3alpha,7alpha,12alpha-trihydroxy-5beta-cholest-24-en-26-oyl-CoA + H2O => 3alpha,7alpha,12alpha,24-tetrahydroxy-5beta-cholestan-26-oyl-CoA  (peroxisome)
   Genes: HGNC:5213

2. hydroxysteroid (17-beta) dehydrogenase 4  Bile acid biosynthesis EC:1.1.1.35
   3alpha,7alpha,12alpha,24-tetrahydroxy-5beta-cholestan-26-oyl-CoA + NAD(1-) => 3alpha,7alpha,12alpha-trihydroxy-24-oxo-5beta-cholestan-26-oyl-CoA(4-) + H+ + NADH(2-)  (peroxisome)
   Genes: HGNC:5213

3. Propanoyl-CoA:acetyl-CoA C-acyltransferase Bile acid biosynthesis EC:2.3.1.16
   chenodeoxycholoyl-CoA + 2 H+ + 2 NADH(2-) + propionyl-CoA(4-) => coenzyme A(4-) + 3alpha,7alpha-dihydroxy-5beta-cholestan-26-oyl-CoA + H2O + 2 NAD(1-)  (peroxisome)
   Genes: HGNC:82

4. RE1796
   20-hydroxycholesterol + NAD(1-) <=> H+ + NADH(2-) + 7alpha-hydroxycholest-4-en-3-one  (mitochondrion)
   Genes: HGNC:5217 or HGNC:5218

5. RE2814
   NAD(1-) + 26-hydroxycholesterol <=> H+ + NADH(2-) + 7alpha-hydroxycholest-4-en-3-one  (mitochondrion)

6. RE1834
   choloyl-CoA(4-) + H2O => Cholate c + coenzyme A(4-) + H+  (cytoplasm)
   Genes: HGNC:15919 or HGNC:33128 or HGNC:33159 or HGNC:932

7. RE2649
   H2O + propionyl-CoA(4-) <=> coenzyme A(4-) + H+ + propionate  (cytoplasm)
   Genes: HGNC:33128 or HGNC:33159 or HGNC:932

8. RE2638
   lithocholate + ATP(4-) + glycine <=> glycolithocholate + AMP(2-) + H+ + diphosphate(3-)  (cytoplasm)
   Genes: HGNC:932

9. RE2814
   NAD(1-) + 26-hydroxycholesterol <=> H+ + NADH(2-) + 7alpha-hydroxycholest-4-en-3-one  (endoplasmic reticulum)

10. 3alpha,7alpha-Dihydroxy-5beta-cholestan-26-al:NAD+ oxidoreductase Bile acid biosynthesis EC:1.2.1.3
   H2O + NAD(1-) + 3alpha,7alpha-dihydroxy-5beta-cholestan-26-al <=> 3alpha,7alpha-dihydroxy-5beta-cholestan-26-oic acid + 2 H+ + NADH(2-)  (cytoplasm)
   Genes: HGNC:403 or HGNC:407 or HGNC:412 or HGNC:877

11. RE1807
   H2O + NADP(3-) + 3alpha,7alpha-dihydroxy-5beta-cholestan-26-al <=> 3alpha,7alpha-dihydroxy-5beta-cholestan-26-oic acid + 2 H+ + NADPH(4-)  (cytoplasm)

12. 5beta-Cholestane-3alpha,7alpha,12alpha-triol,NADPH:oxygen oxidoreductase (26-hydroxylating) Bile acid biosynthesis EC:1.14.13.15
   H+ + NADPH(4-) + dioxygen + 5beta-cholestane-3alpha,7alpha,12alpha-triol <=> H2O + NADP(3-) + 5beta-cholestane-3alpha,7alpha,12alpha,26-tetrol  (cytoplasm)

13. RE2626
   H2O + NADP(3-) + 3alpha,7alpha,12alpha-trihydroxy-5beta-cholestan-26-al <=> 2 H+ + NADPH(4-) + 3alpha,7alpha,12alpha-trihydroxy-5beta-cholestan-26-oic acid  (cytoplasm)

14. RE3346
   2 H+ + NADH(2-) + 3alpha,7alpha,12alpha-trihydroxy-5beta-cholestan-26-oic acid <=> H2O + NAD(1-) + 3alpha,7alpha,12alpha-trihydroxy-5beta-cholestan-26-al  (cytoplasm)
   Genes: HGNC:405 or HGNC:412

15. RE2625
   NAD(1-) + 5beta-cholestane-3alpha,7alpha,12alpha,26-tetrol <=> H+ + NADH(2-) + 3alpha,7alpha,12alpha-trihydroxy-5beta-cholestan-26-al  (cytoplasm)